Biopterin metabolism in Homo sapiens
Subsystem of blankName (saracardoso/Metabolic_Models), a genome-scale metabolic model of Homo sapiens. It holds 27 reactions and 12 genes.

- GTP + H2O -> 6-[(1S,2R)-1,2-dihydroxy-3-triphosphooxypropyl]-7,8-dihydropterin + formate + H+ in the cytosol. MAR04160 (EC 3.5.4.16), encoded by GCH1. PMID 10727395. Closed in the default model.
- 6-[(1S,2R)-1,2-dihydroxy-3-triphosphooxypropyl]-7,8-dihydropterin -> 6-pyruvoyltetrahydropterin + triphosphate in the cytosol. MAR04163 (EC 4.2.3.12), encoded by PTS. PMID 7493990. Closed in the default model.
- 6-pyruvoyltetrahydropterin + 2 H+ + 2 NADPH -> 2 NADP+ + tetrahydrobiopterin in the cytosol. MAR04165 (EC 1.1.1.153), encoded by SPR. Closed in the default model.
- dihydrobiopterin + H+ + NADPH <-> NADP+ + tetrahydrobiopterin in the cytosol. MAR04523 (EC 1.5.1.34), encoded by QDPR. PMID 7317032.
- O2 + tetrahydrobiopterin + tryptophan -> 5-hydroxy-L-tryptophan + dihydrobiopterin + H2O in the cytosol. L-Tryptophan, Tetrahydrobiopterin:Oxygen Oxidoreductase (5-Hydroxylating) (EC 1.14.16.4), encoded by TPH1 or TPH2. Closed in the default model.
- 5-methyl-THF + dihydrobiopterin -> 5,10-methylene-THF + H+ + tetrahydrobiopterin in the cytosol. MAR08740, no gene assigned. Closed in the default model.
- 6-pyruvoyltetrahydropterin + H+ + NADPH -> 6-lactoyl-5,6,7,8-tetrahydropterin + NADP+ in the cytosol. MAR04166 (EC 1.1.1.153, 1.1.1.220), encoded by SPR. PMID 1883349, 2511841. Closed in the default model.
- 6-lactoyl-5,6,7,8-tetrahydropterin + H+ + NADPH -> NADP+ + tetrahydrobiopterin in the cytosol. MAR04167 (EC 1.1.1.153), encoded by SPR. PMID 1883349. Closed in the default model.
- 6-[(1S,2R)-1,2-dihydroxy-3-triphosphooxypropyl]-7,8-dihydropterin + 3 H2O -> dihydroneopterin + 2 H+ + 3 Pi in the cytosol. MAR04816 (EC 3.1.3.1), encoded by ALPL or ALPP or ALPG or ALPI. PMID 1730777. Closed in the default model.
- 2,5-diaminopyrimidine nucleoside triphosphate + formate + H+ -> formamidopyrimidine nucleoside triphosphate + H2O in the cytosol. MAR04833 (EC 3.5.4.16), encoded by GCH1. PMID 10727395. Closed in the default model.
- GTP + H2O -> 6-[(1S,2R)-1,2-dihydroxy-3-triphosphooxypropyl]-7,8-dihydropterin + formate + H+ in the nucleus. MAR04162 (EC 3.5.4.16), encoded by GCH1. PMID 10727395. Closed in the default model.
- 6-[(1S,2R)-1,2-dihydroxy-3-triphosphooxypropyl]-7,8-dihydropterin -> 6-pyruvoyltetrahydropterin + triphosphate in the nucleus. MAR08738 (EC 4.2.3.12), encoded by PTS. Closed in the default model.
- 6-pyruvoyltetrahydropterin + 2 H+ + 2 NADPH -> 2 NADP+ + tetrahydrobiopterin in the nucleus. MAR08739 (EC 1.1.1.153), encoded by SPR. Closed in the default model.
- 2,5-diaminopyrimidine nucleoside triphosphate + formate + H+ -> formamidopyrimidine nucleoside triphosphate + H2O in the nucleus. MAR04834 (EC 3.5.4.16), encoded by GCH1. PMID 10727395. Closed in the default model.
- GTP + H2O -> formamidopyrimidine nucleoside triphosphate in the cytosol. MAR04169 (EC 3.5.4.16), encoded by GCH1. PMID 10727395. Closed in the default model.
- GTP + H2O -> formamidopyrimidine nucleoside triphosphate in the nucleus. MAR04170 (EC 3.5.4.16), encoded by GCH1. PMID 10727395. Closed in the default model.
- 4alpha-hydroxytetrahydrobiopterin <-> H2O + O2-4a-cyclic-tetrahydrobiopterin in the cytosol. MAR04539 (EC 4.2.1.96), encoded by PCBD2 or PCBD1. PMID 10727395, 8921004, 10727395, 10727395, 10727395.
- O2-4a-cyclic-tetrahydrobiopterin <-> quinonoid dihydrobiopterin in the cytosol. MAR04541 (EC 4.2.1.96), encoded by PCBD2 or PCBD1.
- 4alpha-hydroxytetrahydrobiopterin <-> H2O + quinonoid dihydrobiopterin in the cytosol. MAR04543 (EC 4.2.1.96), encoded by PCBD2 or PCBD1. PMID 1988938, 1355046, 10727395.
- 4alpha-hydroxytetrahydrobiopterin <-> H2O + O2-4a-cyclic-tetrahydrobiopterin in the nucleus. MAR04540 (EC 4.2.1.96), encoded by PCBD2 or PCBD1. PMID 10727395, 8921004, 10727395, 10727395, 10727395.
- O2-4a-cyclic-tetrahydrobiopterin <-> quinonoid dihydrobiopterin in the nucleus. MAR04542 (EC 4.2.1.96), encoded by PCBD2 or PCBD1. PMID 8921004.
- 4alpha-hydroxytetrahydrobiopterin <-> H2O + quinonoid dihydrobiopterin in the nucleus. MAR04544 (EC 4.2.1.96), encoded by PCBD2 or PCBD1. PMID 1988938, 1355046, 10727395.
- 2,5-diamino-6-(5-triphosphoryl-3,4-trihydroxy-2-oxopentyl)-amino-4-oxopyrimidine -> 6-[(1S,2R)-1,2-dihydroxy-3-triphosphooxypropyl]-7,8-dihydropterin + H2O in the cytosol. MAR04817 (EC 3.5.4.16), encoded by GCH1. PMID 10727395. Closed in the default model.
- 2,5-diamino-6-(5-triphosphoryl-3,4-trihydroxy-2-oxopentyl)-amino-4-oxopyrimidine -> 6-[(1S,2R)-1,2-dihydroxy-3-triphosphooxypropyl]-7,8-dihydropterin + H2O in the nucleus. MAR04818 (EC 3.5.4.16), encoded by GCH1. PMID 10727395. Closed in the default model.
- 2,5-diamino-6-(5-triphosphoryl-3,4-trihydroxy-2-oxopentyl)-amino-4-oxopyrimidine -> 2,5-diaminopyrimidine nucleoside triphosphate in the cytosol. MAR04835 (EC 3.5.4.16), encoded by GCH1. PMID 10727395. Closed in the default model.
- 2,5-diamino-6-(5-triphosphoryl-3,4-trihydroxy-2-oxopentyl)-amino-4-oxopyrimidine -> 2,5-diaminopyrimidine nucleoside triphosphate in the nucleus. MAR04836 (EC 3.5.4.16), encoded by GCH1. PMID 10727395. Closed in the default model.
- 4alpha-hydroxytetrahydrobiopterin -> dihydrobiopterin + H2O in the cytosol. MAR08538 (EC 4.2.1.96), encoded by PCBD2 or PCBD1.

Genes: GCH1, PTS, SPR, QDPR, PCBD2, PCBD1, ALPL, ALPP, ALPG, ALPI, TPH1, TPH2